AGORA 1.03 Streptococcus sp. I-G2: Methionine and cysteine metabolism
Organism: Streptococcus sp. I-G2
16 reactions and 11 genes.

1. Methyltransferase (5MTHCYST)
   5 Methyltetrahydropteroyltri L glutamate + S-Adenosyl-L-homocysteine + H+ <-> S-Adenosyl-L-methionine + Tetrahydropteroyltri L glutamate  (cytosol)
   Genes: 1156431.4.peg.1092

2. S-adenosylhomocysteine nucleosidase reversible (AHCYSNS_r), EC 3.2.2.9
   S-Adenosyl-L-homocysteine + H2O <-> Adenine + S-Ribosyl-L-homocysteine  (cytosol)
   Genes: 1156431.4.peg.125 and 1156431.4.peg.125

3. S-ribosylhomocysteine cleavage enzyme (RHCCE), EC 4.4.1.21
   S-Ribosyl-L-homocysteine -> 4,5-dihydroxy-2,3-pentanedione + L-homocysteine  (cytosol)
   Genes: 1156431.4.peg.1851

4. Cystathionine Beta-Synthase (CYSTS), EC 4.2.1.22
   L-homocysteine + L-serine -> L-cystathionine + H2O  (cytosol)

5. cystathionine b-lyase (CYSTL), EC 4.4.1.8
   L-cystathionine + H2O -> L-homocysteine + Ammonium + pyruvate  (cytosol)
   Genes: 1156431.4.peg.318

6. 5 methyltetrahydropteroyltriglutamate homocysteine S methyltransferase (MTHPTGHM)
   5 Methyltetrahydropteroyltri L glutamate + L-homocysteine -> L-methionine + Tetrahydropteroyltri L glutamate  (cytosol)
   Genes: 1156431.4.peg.1092

7. Methionine Adenosyltransferase (METAT), EC 2.5.1.6
   ATP + H2O + L-methionine -> S-Adenosyl-L-methionine + phosphate + Diphosphate  (cytosol)
   Genes: 1156431.4.peg.709

8. O-succinylhomoserine lyase reversible (SHSL1r)
   L-cysteine + O-Succinyl-L-homoserine <-> L-cystathionine + H+ + Succinate  (cytosol)
   Genes: 1156431.4.peg.939

9. O-succinylhomoserine lyase (elimination), reversible (SHSL4r), EC 2.5.1.48, 4.2.99.9, 4.3.1
   H2O + O-Succinyl-L-homoserine <-> 2-Oxobutanoate + H+ + Ammonium + Succinate  (cytosol)
   Genes: 1156431.4.peg.939

10. homoserine O-succinyltransferase (HSST), EC 2.3.1.46
   L-homoserine + Succinyl-CoA -> CoA + O-Succinyl-L-homoserine  (cytosol)
   Genes: 1156431.4.peg.325

11. Serine acetyltransferase (EC 2.3.1.30) (SERATi)
   Acetyl-CoA + L-serine -> O-Acetyl-L-serine + CoA  (cytosol)
   Genes: 1156431.4.peg.1159

12. cysteine synthase (CYSS), EC 2.5.1.47, 2.5.1.65
   O-Acetyl-L-serine + Hydrogen sulfide -> acetate + L-cysteine + H+  (cytosol)
   Genes: 1156431.4.peg.1865

13. cysteine synthase (Thiosulfate) (CYSS3r)
   O-Acetyl-L-serine + Reduced thioredoxin + thiosulfate(2-) <-> acetate + L-cysteine + H+ + Sulfite + Oxidized thioredoxin  (cytosol)
   Genes: 1156431.4.peg.1865

14. Cysteine Desulfhydrase (CYSDS), EC 4.4.1.1, 4.4.1.28, 4.4.1.8
   L-cysteine + H2O -> Hydrogen sulfide + Ammonium + pyruvate  (cytosol)
   Genes: 1156431.4.peg.318

15. O-Acetyl-L-homoserine succinate-lyase (adding cysteine) (METB1), EC 2.5.1.48
   O-Acetyl-L-homoserine + L-cysteine -> acetate + L-cystathionine + H+  (cytosol)
   Genes: 1156431.4.peg.939

16. L-Serine Ammonia-Lyase Ec:4.3.1.17 (r0060)
   L-serine -> Ammonium + pyruvate  (cytosol)
   Genes: 1156431.4.peg.1400 and 1156431.4.peg.1399